methylerythritol phosphate pathway II in an organism or community that the file does not name
Subsystem of Generated by homology with MetaCyc database (JunGeng/Microbiota-D3), a genome-scale metabolic model of an organism or community that the file does not name. It holds 3 reactions and 5 genes.

- 2-phospho-4-(cytidine 5'-diphospho)-2-C-methyl-D-erythritol → 2-C-methyl-D-erythritol-2,4-cyclodiphosphate + CMP in the system. 2-C-methyl-D-erythritol 2,4-cyclodiphosphate synthase;2C-methyl-D-erythritol 2,4-cyclodiphosphate synthase (EC 4.6.1.12), encoded by WP_005354171.1.
- D-glyceraldehyde 3-phosphate + H+ + pyruvate → CO2 + 1-deoxy-D-xylulose 5-phosphate in the system. 1-deoxy-D-xylulose-5-phosphate synthase;1-deoxy-D-xylulose 5-phosphate synthase;1-deoxyxylulose-5-phosphate synthase (EC 2.2.1.7), encoded by WP_005353162.1 or WP_005354218.1 or WP_005357961.1.
- 2-C-methyl-D-erythritol 4-phosphate + NADP+ ⇌ 1-deoxy-D-xylulose 5-phosphate + NADPH + H+ in the system. 1-deoxy-D-xylulose 5-phosphate reductoisomerase;1-deoxy-D-ribulose 5-phosphate reductoisomerase (EC 1.1.1.267), encoded by WP_154646714.1.

Genes: WP_005354171.1, WP_005353162.1, WP_005354218.1, WP_005357961.1, WP_154646714.1